Naphthalene degradation in Streptococcus pneumoniae (strain ATCC 700669 / Spain 23F-1)
Subsystem of Path2Models BMID000000141326, a genome-scale metabolic model of Streptococcus pneumoniae (strain ATCC 700669 / Spain 23F-1). It holds 2 reactions and 4 genes.
The model assigns no subsystems; reactions are grouped by the KEGG pathway of their KEGG reaction, so a group may be only a fragment of its pathway. Arrows are two-way because the pipeline did not curate directions.

1. 1-hydroxymethylnaphthalene:NAD+ oxidoreductase, EC 1.1.1.1
   H(+) + NADH(2-) + 1-naphthaldehyde <-> (1-naphthyl)methanol + NAD(+)  (intracellular)
   Genes: SPN23F_02730 or SPN23F_18700 or SPN23F_20460 or SPN23F_20780

2. (2-naphthyl)methanol:NAD+ oxidoreductase, EC 1.1.1.1, 1.1.1.90
   H(+) + NADH(2-) + 2-naphthaldehyde <-> (2-naphthyl)methanol + NAD(+)  (intracellular)
   Genes: SPN23F_02730 or SPN23F_18700 or SPN23F_20460 or SPN23F_20780